Alanine, aspartate and glutamate metabolism in Lactobacillus crispatus
Subsystem of Lactobacillus crispatus strain OAB24-B (Tjmoutinho/Lactobacillus), a genome-scale metabolic model of Lactobacillus crispatus. It holds 8 reactions and 9 genes.
The model file names no subsystems; reactions are grouped by the subsystem or pathway that their identifiers have in BiGG, VMH, KEGG or MetaCyc, so a group may be only a fragment of its pathway.

1. Succinate-semialdehyde:NADP+ oxidoreductase (rxn00509_c), EC 1.2.1.16, 1.2.1.79
   H2O + NADP + 4-Oxobutanoate → NADPH + Succinate + 2 H+  (cytosol)
   Genes: 47770__SBML_DOT+SBML_DOT__peg_._385

2. L-Aspartate:ammonia ligase (AMP-forming) (rxn00340_c), EC 6.3.1.1, 6.3.5.4
   ATP + NH3 + L-Aspartate → PPi + AMP + 2 H+ + L-Asparagine  (cytosol)
   Genes: 47770__SBML_DOT+SBML_DOT__peg_._446

3. Succinate-semialdehyde:NAD+ oxidoreductase (rxn00508_c), EC 1.2.1.16, 1.2.1.24
   H2O + NAD + 4-Oxobutanoate → NADH + Succinate + 2 H+  (cytosol)
   Genes: 47770__SBML_DOT+SBML_DOT__peg_._385

4. Carbon-dioxide:ammonia ligase (ADP-forming,carbamate-phosphorylating) (rxn00113_c), EC 6.3.4.16, 6.3.4.16-
   H2O + 2 ATP + CO2 + NH3 ⇌ 2 ADP + Phosphate + 3 H+ + Carbamoylphosphate  (cytosol)
   Genes: 47770__SBML_DOT+SBML_DOT__peg_._823

5. L-Aspartate:2-oxoglutarate aminotransferase (rxn00260_c), EC 2.6.1.1
   2-Oxoglutarate + L-Aspartate ⇌ L-Glutamate + Oxaloacetate  (cytosol)
   Genes: 47770__SBML_DOT+SBML_DOT__peg_._1210

6. L-Glutamate:ammonia ligase (ADP-forming) (rxn00187_c), EC 6.3.1.2
   ATP + NH3 + L-Glutamate → ADP + Phosphate + L-Glutamine + H+  (cytosol)
   Genes: 47770__SBML_DOT+SBML_DOT__peg_._1519

7. L-aspartate:L-glutamine amido-ligase (AMP-forming) (rxn00416_c), EC 6.3.5.4
   H2O + ATP + L-Aspartate + L-Glutamine → PPi + AMP + L-Glutamate + 2 H+ + L-Asparagine  (cytosol)
   Genes: 47770__SBML_DOT+SBML_DOT__peg_._137

8. L-Glutamine amidohydrolase (rxn00189_c), EC 3.5.1.2, 3.5.1.38, 6.3.5.4
   H2O + L-Glutamine → NH3 + L-Glutamate  (cytosol)
   Genes: 47770__SBML_DOT+SBML_DOT__peg_._1240 or 47770__SBML_DOT+SBML_DOT__peg_._1241 or 47770__SBML_DOT+SBML_DOT__peg_._1242

Genes: 47770__SBML_DOT+SBML_DOT__peg_._385, 47770__SBML_DOT+SBML_DOT__peg_._137, 47770__SBML_DOT+SBML_DOT__peg_._446, 47770__SBML_DOT+SBML_DOT__peg_._1519, 47770__SBML_DOT+SBML_DOT__peg_._823, 47770__SBML_DOT+SBML_DOT__peg_._1240, 47770__SBML_DOT+SBML_DOT__peg_._1241, 47770__SBML_DOT+SBML_DOT__peg_._1242, 47770__SBML_DOT+SBML_DOT__peg_._1210